One subsystem of Path2Models BMID000000141720, a genome-scale metabolic model of Pseudoalteromonas atlantica (strain T6c / ATCC BAA-1087): 3 reactions and 4 genes.
The model assigns no subsystems; reactions are grouped by the KEGG pathway of their KEGG reaction, so a group may be only a fragment of its pathway. Arrows are two-way because the pipeline did not curate directions.

reaction | equation | compartment | EC | gene rule | PMID
4-(2-Aminoethyl)-1,2-benzenediol:oxygen oxidoreductase(deaminating)(flavin-containing) | H2O + dopamine + dioxygen <-> 3,4-dihydroxyphenylacetaldehyde + NH4(+) + hydrogen peroxide | intracellular | 1.4.3.21, 1.4.3.4, 1.4.3.6, 1.4.9.2 | Patl_1720 | -
L-Tyrosine:oxygen oxidoreductase (deaminating) | H(+) + H2O + dioxygen + L-tyrosine zwitterion <-> H(+) + NH4(+) + 3-(4-hydroxyphenyl)pyruvate + hydrogen peroxide | intracellular | 1.4.3.2 | Patl_2882 or Patl_4016 | -
L-tyrosine:2-oxoglutarate aminotransferase | 2-oxoglutarate + L-tyrosine zwitterion <-> 3-(4-hydroxyphenyl)pyruvate + L-glutamate | intracellular | 2.6.1.1, 2.6.1.5, 2.6.1.57, 2.6.1.9 | Patl_4016 or Patl_2882 or MetaCyc_GHGT_4097_MONOMER | -

Subsystem: Isoquinoline alkaloid biosynthesis